AGORA2 Salmonella enterica subsp enterica serovar Agona str 03 O 05: Flavonoid, isoflavonoid, and polyphenol metabolism
Organism: Salmonella enterica subsp enterica serovar Agona str 03 O 05
22 reactions and 21 genes.

1. S-Adenosyl-L-methionine:zymosterol C-methyltransferase (AMZMT)
   S-Adenosyl-L-methionine + zymosterol <-> S-Adenosyl-L-homocysteine + Fecosterol + H+  (cytosol)
   Genes: SA03_RS08095 or WP_000816247.1

2. S-Adenosyl-L-methionine:bergaptol O-methyltransferase (BRGPTLMT)
   S-Adenosyl-L-methionine + Bergaptol <-> S-Adenosyl-L-homocysteine + Bergapten + H+  (cytosol)
   Genes: WP_006493488.1

3. S-Adenosyl-L-methionine: Cycloartenol Methyltransferase (CARTNLMT)
   S-Adenosyl-L-methionine + Cycloartenol <-> 24-Methylenecycloartanol + S-Adenosyl-L-homocysteine + H+  (cytosol)
   Genes: WP_000816247.1 or SA03_RS08095

4. S-Adenosyl-L-methionine:cytochrome-c-L-lysine N6-methyltransferase (CCLYSMT)
   Protein N6,N6-dimethyl-L-lysine + S-Adenosyl-L-methionine <-> Protein N6,N6,N6-trimethyl-L-lysine + S-Adenosyl-L-homocysteine  (cytosol)
   Genes: SA03_RS25050

5. S-Adenosyl-L-methionine:calmodulin-L-lysine N6-methyltransferase (CLYSMT)
   S-Adenosyl-L-methionine + Calmodulin L-lysine <-> S-Adenosyl-L-homocysteine + Calmodulin N6-methyl-L-lysine + H+  (cytosol)
   Genes: SA03_RS25050

6. S-adenosyl-L-methionine:16-methoxy-2,3-dihydro-3-hydroxytabersonine N-methyltransferase (MDHHTMT)
   16-Methoxy-2,3-dihydro-3-hydroxytabersonine + S-Adenosyl-L-methionine <-> S-Adenosyl-L-homocysteine + Deacetoxyvindoline + H+  (cytosol)
   Genes: WP_000805486.1 or SA03_RS26180

7. S-Adenosyl-L-methionine:5,7,4-trihydroxyflavone 4-O-methyltransferase (SMTHFMT)
   S-Adenosyl-L-methionine + Apigenin <-> Acacetin + S-Adenosyl-L-homocysteine + H+  (cytosol)
   Genes: SA03_RS09660 or WP_000098879.1

8. hydroxycinnamoyl-CoA:anthocyanidin 3,5-diglucoside 5-O-glucoside-6-O-hydroxycinnamoyltransferase (HCCOAHCLT)
   Caffeoyl-CoA + Pelargonidin 3,5-di-beta-D-glucoside <-> CoA + H+ + Pelargonidin 3-glucoside 5-caffeoylglucoside  (cytosol)
   Genes: SA03_RS25235

9. hydroxycinnamoyl-CoA:anthocyanidin 3,5-diglucoside 5-O-glucoside-6-O-hydroxycinnamoyltransferase (HCCOAHCMLT)
   Caffeoyl-CoA + Delphinidin 3,5-diglucoside <-> CoA + Delphinidin 3-glucoside 5-caffoyl-glucoside + H+  (cytosol)
   Genes: SA03_RS25235

10. hydroxycinnamoyl-CoA:anthocyanidin 3,5-diglucoside 5-O-glucoside-6-O-hydroxycinnamoyltransferase (HCCOAHCT)
   4-coumaroyl-CoA(4-) + Pelargonidin 3,5-di-beta-D-glucoside <-> Pelargonidin 3-O-beta-D-glucoside 5-O-(6-coumaroyl-beta-D-glucoside) + CoA  (cytosol)
   Genes: SA03_RS25235

11. hydroxycinnamoyl-CoA:anthocyanidin 3,5-diglucoside 5-O-glucoside-6-O-hydroxycinnamoyltransferase (HCLCOAHCT)
   4-coumaroyl-CoA(4-) + Delphinidin 3,5-diglucoside <-> Delphinidin 3-O-beta-D-glucoside 5-O-(6-coumaroyl-beta-D-glucoside) + CoA  (cytosol)
   Genes: SA03_RS25235

12. hydroxycinnamoyl-CoA:anthocyanidin 3,5-diglucoside 5-O-glucoside-6-O-hydroxycinnamoyltransferase (HCMLCOAHCLT)
   Caffeoyl-CoA + Cyanin <-> Cyanidin 3-glucoside 5-caffeoylglucoside + CoA + H+  (cytosol)
   Genes: SA03_RS25235

13. hydroxycinnamoyl-CoA:anthocyanidin 3,5-diglucoside 5-O-glucoside-6-O-hydroxycinnamoyltransferase (HCMLCOAHCT)
   4-coumaroyl-CoA(4-) + Cyanin <-> Cyanidin 3-O-beta-D-glucoside 5-O-(6-coumaroyl-beta-D-glucoside) + CoA  (cytosol)
   Genes: SA03_RS25235

14. Kievitone-hydrate hydro-lyase (KVTNHHL)
   Kievitone hydrate <-> H2O + Kievitone  (cytosol)
   Genes: SA03_RS17950

15. 4-Methylumbelliferyl-acetate acylhydrolase (MBFRLAAH)
   4-Methylumbelliferyl acetate + H2O <-> Acetate + H+ + Hymecromone  (cytosol)
   Genes: WP_000801780.1 or SA03_RS16095

16. Malonyl-CoA:anthranilate N-malonyltransferase (MCOAMT)
   anthranilate + Malonyl-CoA <-> CoA + N-Malonylanthranilate  (cytosol)
   Genes: WP_001186676.1 or SA03_RS27805

17. (R)-mandelate:NAD+ 2-oxidoreductase (MNDLTOR)
   NAD+ + (R)-Mandelate <-> Benzoylformate + H+ + NADH  (cytosol)
   Genes: WP_001289141.1 or WP_000799940.1 or SA03_RS10970

18. quercetin:oxygen 2,3-oxidoreductase (decyclizing) (QRCTNOR)
   O2 + Quercetin <-> 2-Protocatechoylphloroglucinolcarboxylate + carbon monoxide  (cytosol)
   Genes: WP_000639780.1 or WP_000809966.1

19. (R)-(+)-Citronellal:NAD+ Oxidoreductase (RCTRNLOR)
   H2O + NAD+ + (R)-(+)-Citronellal <-> Citronellate + 2 H+ + NADH  (cytosol)
   Genes: SA03_RS10970 or WP_001289141.1 or WP_000799940.1

20. (S)-(-)-Citronellal:NAD+ Oxidoreductase (SCTRNLOR)
   H2O + NAD+ + (S)-3,7-Dimethyloct-6-enal <-> Citronellate + 2 H+ + NADH  (cytosol)
   Genes: SA03_RS10970 or WP_001289141.1 or WP_000799940.1

21. violaxanthin-neoxanthin isomerase (epoxide-opening) (VXNTHNNI)
   Violaxanthin <-> Neoxanthin  (cytosol)
   Genes: SA03_RS23640 or SA03_RS26050

22. violaxanthin-neoxanthin isomerase (epoxide-opening) (VXTHNNXI)
   9-cis-Neoxanthin <-> 9-cis-Violaxanthin  (cytosol)
   Genes: SA03_RS23640 or SA03_RS26050